# Cysteine and methionine metabolism - Staphylococcus aureus subsp. aureus 6850 (MSSA)
KEGG pathway saue00270
Organism: Staphylococcus aureus subsp. aureus 6850 (MSSA) (Prokaryotes > Bacteria > Bacilli > Staphylococcus)
The steps and any description are KEGG's general ones. This genome's genes are matched to them by orthology.
Class: Metabolism > Amino acid metabolism

Cysteine and methionine are sulfur-containing amino acids. Cysteine is synthesized from serine through different pathways in different organism groups. In bacteria and plants, cysteine is converted from serine (via acetylserine) by transfer of hydrogen sulfide. In animals, methionine-derived homocysteine is used as sulfur source and its condensation product with serine (cystathionine) is converted to cysteine. Cysteine is metabolized to pyruvate in multiple routes. Methionine is an essential amino acid, which animals cannot synthesize. In bacteria and plants, methionine is synthesized from aspartate. S-Adenosylmethionine (SAM), synthesized from methionine and ATP, is a methyl group donor in many important transfer reactions including DNA methylation for regulation of gene expression. SAM may also be used to regenerate methionine in the methionine salvage pathway.

## Methionine biosynthesis, aspartate => homoserine => methionine (module M00017, complete in this genome)
1) L-Aspartate => 4-Phospho-L-aspartate. ATP + L-Aspartate <=> ADP + 4-Phospho-L-aspartate (R00480, EC 2.7.2.4). Catalysed by aspartate kinase: RSAU_001209, lysC (RSAU_001272).
2) 4-Phospho-L-aspartate => L-Aspartate 4-semialdehyde. L-Aspartate 4-semialdehyde + Orthophosphate + NADP+ <=> 4-Phospho-L-aspartate + NADPH + H+ (R02291, EC 1.2.1.11). Catalysed by aspartate-semialdehyde dehydrogenase: asd (RSAU_001273).
3) L-Aspartate 4-semialdehyde <=> L-Homoserine. L-Homoserine + NAD+ <=> L-Aspartate 4-semialdehyde + NADH + H+ (R01773, EC 1.1.1.3). Catalysed by homoserine dehydrogenase: dhoM (RSAU_001210). Alternatively: L-Homoserine + NADP+ <=> L-Aspartate 4-semialdehyde + NADPH + H+ (R01775, EC 1.1.1.3). Catalysed by homoserine dehydrogenase: dhoM.
4) L-Homoserine <=> O-Succinyl-L-homoserine. Succinyl-CoA + L-Homoserine <=> CoA + O-Succinyl-L-homoserine (R01777, EC 2.3.1.46). Catalysed by homoserine O-acetyltransferase/O-succinyltransferase: RSAU_000012.
5) O-Succinyl-L-homoserine => L-Cystathionine. O-Succinyl-L-homoserine + L-Cysteine <=> L-Cystathionine + Succinate (R03260, EC 2.5.1.48). Catalysed by cystathionine gamma-synthase: RSAU_000304.
6) From the product of step 3: L-Homoserine => O-Phospho-L-homoserine. ATP + L-Homoserine <=> ADP + O-Phospho-L-homoserine (R01771, EC 2.7.1.39). Catalysed by homoserine kinase: thrB (RSAU_001212).
7) O-Phospho-L-homoserine => L-Cystathionine. Reaction R13363. No gene is listed for this step.
8) L-Cystathionine => L-Homocysteine. L-Cystathionine + H2O <=> L-Homocysteine + Ammonia + Pyruvate (R01286, EC 4.4.1.13). Catalysed by cysteine-S-conjugate beta-lyase: RSAU_000303.
9) L-Homocysteine => L-Methionine. 5-Methyltetrahydrofolate + L-Homocysteine <=> Tetrahydrofolate + L-Methionine (R00946, EC 2.1.1.13). Catalysed by methionine synthase / methylenetetrahydrofolate reductase (NADH): metE2 (RSAU_000302). Alternatively: 5-Methyltetrahydropteroyltri-L-glutamate + L-Homocysteine <=> Tetrahydropteroyltri-L-glutamate + L-Methionine (R04405, EC 2.1.1.14). Catalysed by 5-methyltetrahydropteroyltriglutamate--homocysteine methyltransferase: metE1 (RSAU_000301).

## Cysteine biosynthesis, serine => cysteine (module M00021, complete in this genome)
1) L-Serine <=> O-Acetyl-L-serine. L-Serine + Acetyl-CoA <=> O-Acetyl-L-serine + CoA (R00586, EC 2.3.1.30). Catalysed by serine O-acetyltransferase: cysE (RSAU_000480).
2) O-Acetyl-L-serine + Hydrogen sulfide => L-Cysteine. O-Acetyl-L-serine + Hydrogen sulfide <=> L-Cysteine + Acetate (R00897, EC 2.5.1.47). Catalysed by cysteine synthase: cysK (RSAU_000452).

## Cysteine biosynthesis, methionine => cysteine (module M00609, partly present)
1) L-Methionine => S-Adenosyl-L-methionine. Orthophosphate + Diphosphate + S-Adenosyl-L-methionine <=> ATP + L-Methionine + H2O (R00177, EC 2.5.1.6). Catalysed by S-adenosylmethionine synthetase: metK (RSAU_001643).
2) S-Adenosyl-L-methionine => S-Adenosyl-L-homocysteine. Reaction R10404. No gene is listed for this step.
3) S-Adenosyl-L-homocysteine => S-Ribosyl-L-homocysteine. S-Adenosyl-L-homocysteine + H2O <=> S-Ribosyl-L-homocysteine + Adenine (R00194, EC 3.2.2.9). Catalysed by adenosylhomocysteine nucleosidase: mtnN (RSAU_001463).
4) S-Ribosyl-L-homocysteine => L-Homocysteine. S-Ribosyl-L-homocysteine <=> (S)-4,5-Dihydroxypentane-2,3-dione + L-Homocysteine (R01291, EC 4.4.1.21). Catalysed by S-ribosylhomocysteine lyase: luxS (RSAU_001972).
5) L-Homocysteine => L-Cystathionine. O-Acetyl-L-serine + L-Homocysteine <=> L-Cystathionine + Acetate (R10305, EC 2.5.1.134). Catalysed by cystathionine beta-synthase (O-acetyl-L-serine): cysM (RSAU_000392).
6) L-Cystathionine <=> L-Cysteine. L-Cystathionine + H2O <=> L-Cysteine + Ammonia + 2-Oxobutanoate (R01001, EC 4.4.1.1). Catalysed by cystathionine gamma-lyase / homocysteine desulfhydrase: RSAU_000393.

## Further reactions
5'-Methylthioadenosine => 5-Methylthio-D-ribose. 5'-Methylthioadenosine + H2O <=> Adenine + 5-Methylthio-D-ribose (R01401, EC 3.2.2.9). Catalysed by adenosylhomocysteine nucleosidase: mtnN.
5'-Methylthioadenosine => S-Methyl-5-thio-D-ribose 1-phosphate. 5'-Methylthioadenosine + Orthophosphate <=> Adenine + S-Methyl-5-thio-D-ribose 1-phosphate (R01402, EC 2.4.2.28). Catalysed by purine-nucleoside/S-methyl-5'-thioadenosine phosphorylase / adenosine deaminase: RSAU_001068.
4-Methylthio-2-oxobutanoic acid <=> L-Methionine. L-Glutamine + 4-Methylthio-2-oxobutanoic acid <=> 2-Oxoglutaramate + L-Methionine (R12507, EC 2.6.1.117). Catalysed by L-glutamine---4-(methylsulfanyl)-2-oxobutanoate aminotransferase: RSAU_002401.
L-Homoserine => O-Acetyl-L-homoserine. Acetyl-CoA + L-Homoserine <=> CoA + O-Acetyl-L-homoserine (R01776, EC 2.3.1.31). Catalysed by homoserine O-acetyltransferase/O-succinyltransferase: RSAU_000012.
O-Acetyl-L-homoserine => L-Homocysteine. O-Acetyl-L-homoserine + Thiosulfate + Thioredoxin + H+ <=> L-Homocysteine + Sulfite + Thioredoxin disulfide + Acetate (R02026). Catalysed by cystathionine gamma-synthase: RSAU_000304.
O-Acetyl-L-homoserine => L-Cystathionine. O-Acetyl-L-homoserine + L-Cysteine <=> L-Cystathionine + Acetate (R03217, EC 2.5.1.48). Catalysed by cystathionine gamma-synthase: RSAU_000304.
O-Succinyl-L-homoserine => 2-Oxobutanoate. O-Succinyl-L-homoserine + H2O <=> 2-Oxobutanoate + Succinate + Ammonia (R00999, EC 2.5.1.48). Catalysed by cystathionine gamma-synthase: RSAU_000304.
2-Oxobutanoate <=> (S)-2-Aminobutanoate. (S)-2-Aminobutanoate + 2-Oxoglutarate <=> 2-Oxobutanoate + L-Glutamate (R10991, EC 2.6.1.42). Catalysed by branched-chain amino acid aminotransferase: ilvE (RSAU_000506).
O-Succinyl-L-homoserine => L-Homocysteine. O-Succinyl-L-homoserine + Hydrogen sulfide <=> L-Homocysteine + Succinate (R01288, EC 2.5.1.48). Catalysed by cystathionine gamma-synthase: RSAU_000304.
L-Cysteine <=> Pyruvate. L-Cysteine + H2O <=> Hydrogen sulfide + Pyruvate + Ammonia (R00782, EC 4.4.1.1, 4.4.1.13). Catalysed by cysteine-S-conjugate beta-lyase: RSAU_000303; cystathionine gamma-lyase / homocysteine desulfhydrase: RSAU_000393.
Mercaptopyruvate => 3-Mercaptolactate. 3-Mercaptolactate + NAD+ <=> Mercaptopyruvate + NADH + H+ (R03104, EC 1.1.1.27). Catalysed by L-lactate dehydrogenase: ldh1 (RSAU_000186), ldh2 (RSAU_002443).
L-Cystine => Thiocysteine. L-Cystine + H2O <=> Pyruvate + Ammonia + Thiocysteine (R02408, EC 4.4.1.1, 4.4.1.13). Catalysed by cysteine-S-conjugate beta-lyase: RSAU_000303; cystathionine gamma-lyase / homocysteine desulfhydrase: RSAU_000393.
L-Serine => Dehydroalanine. L-Serine <=> Dehydroalanine + H2O (R00590, EC 4.3.1.17). Catalysed by L-serine dehydratase: sdaAA (RSAU_002372), sdaAB (RSAU_002373).
3-Phosphonooxypyruvate <=> 3-Phospho-D-glycerate. 3-Phospho-D-glycerate + NAD+ <=> 3-Phosphonooxypyruvate + NADH + H+ (R01513, EC 1.1.1.95). Catalysed by D-3-phosphoglycerate dehydrogenase / 2-oxoglutarate reductase: serA (RSAU_001580).
O-Phospho-L-serine => L-Cysteine. O-Phospho-L-serine + Hydrogen sulfide <=> L-Cysteine + Orthophosphate (R07274, EC 2.5.1.47). Catalysed by cysteine synthase: cysK.
L-Methionine S-oxide => L-Methionine. L-Methionine + Thioredoxin disulfide + H2O <=> L-Methionine S-oxide + Thioredoxin (R02025, EC 1.8.4.14). Catalysed by L-methionine (R)-S-oxide reductase: RSAU_001575.

## Modules complete in this genome
Cysteine biosynthesis, serine => cysteine (M00021)
Methionine biosynthesis, aspartate => homoserine => methionine (M00017)
